Reactions with no subsystem in an organism or community that the file does not name
Subsystem of SRR9275002.asm1 (Gibbons-Lab/2021_microbiome_course_data), a genome-scale metabolic model of an organism or community that the file does not name. It holds 45 reactions and 29 genes.

reaction | equation | compartment | EC | gene rule | PMID
Aryl alcohol dehydrogenase | NADH + Phenylacetaldehyde <=> NAD+ + Phenylethyl alcohol | cytosol | - | k141_77_162 | -
Phosphomethylpyrimidine synthase | 5-amino-1-(5-phospho-D-ribosyl)imidazole + S-Adenosyl-L-methionine => 4-Amino-2-methyl-5-phosphomethylpyrimidine + Carbon monoxide + 5'-Deoxyadenosine + Formate + H+ + L-Methionine | cytosol | - | k141_41_17 | -
4-amino-5-hydroxymethyl-2-methylpyrimidine 5-phosphotransferase (ATP) | 4-Amino-2-methyl-5-phosphomethylpyrimidine + ATP => 2-Methyl-4-amino-5-hydroxymethylpyrimidine diphosphate + ADP + H+ | cytosol | - | - | -
Biomass reaction | 0.000223 10-Formyltetrahydrofolate + 0.513689 L-Alanine + 0.000223 S-Adenosyl-L-methionine + 0.295792 L-Arginine + 0.241055 L-Asparagine + 0.241055 L-Aspartate + 54.1248 ATP + 0.005205 Calcium + 0.005205 Chloride + 0.000576 CoA + 0.0001 Co2+ + 0.133508 CTP + 0.000709 Copper + 0.09158 L-Cysteine + 0.026166 DATP + 0.027017 DCTP + 0.027017 DGTP + 0.026166 DTTP + 0.000223 FAD + 0.006715 Fe2+ + 0.007808 Iron (Fe3+) + 0.26316 L-Glutamine + 0.26316 L-Glutamate + 0.612638 Glycine + 0.215096 GTP + 48.6015 H2O + 0.094738 L-Histidine + 0.290529 L-Isoleucine + 0.195193 Potassium + 0.450531 L-Leucine + 0.343161 L-Lysine + 0.153686 L-Methionine + 0.008675 Magnesium + 0.000223 5,10-Methylenetetrahydrofolate + 0.000691 Manganese + 0.0001 Menaquinol 8 + 0.001831 NAD+ + 0.000447 NADP+ + 0.185265 L-Phenylalanine + 0.221055 L-Proline + 0.000223 Pyridoxal 5'-phosphate + 0.000223 Riboflavin C17H20N4O6 + 0.215792 L-Serine + 0.004338 Sulfate + 0.000223 5,6,7,8-Tetrahydrofolate + 0.000223 Thiamine diphosphate + 0.253687 L-Threonine + 0.056843 L-Tryptophan + 0.137896 L-Tyrosine + 0.1 Undecaprenyl-diphospho-N-acetylmuramoyl-(N-acetylglucosamine)-L-ala-D-glu-meso-2,6-diaminopimeloyl-D-ala-D-ala + 0.144104 UTP + 0.423162 L-Valine + 0.000341 Zinc => 53.95 ADP + 53.95 H+ + 53.9457 Phosphate + 0.773903 Diphosphate | cytosol | - | - | -
Phosphoribosylaminoimidazole carboxylase | 5-amino-1-(5-phospho-D-ribosyl)imidazole + ATP + CO2 + H2O => 5-Carboxyamino-1-(5-phospho-D-ribosyl)imidazole + ADP + 2 H+ + Phosphate | cytosol | - | k141_29_173 | -
Phosphoribosylaminoimidazole carboxymutase | 5-Carboxyamino-1-(5-phospho-D-ribosyl)imidazole => 5-amino-1-(5-phospho-D-ribosyl)imidazole-4-carboxylate | cytosol | - | k141_29_174 | -
Anthranilate synthase (NH3) | Chorismate + Ammonia => Anthranilate + H2O + Pyruvate | cytosol | - | k141_10_19 and k141_73_30 | -
Pyruvate acetaldehydetransferase (decarboxylating) | 2 H+ + Pyruvate + Thiamine diphosphate => 2-(alpha-Hydroxyethyl)thiamine diphosphate + CO2 | cytosol | - | k141_68_27 and k141_68_28 | -
2-aceto-2-hydroxybutanoate synthase | 2-(alpha-Hydroxyethyl)thiamine diphosphate + 2-Oxobutanoate => (S)-2-Aceto-2-hydroxybutanoate + H+ + Thiamine diphosphate | cytosol | - | k141_68_27 and k141_68_28 | -
PDC | 2-(alpha-Hydroxyethyl)thiamine diphosphate <=> Acetaldehyde + Thiamine diphosphate | cytosol | - | - | -
Acetolactate synthase | 2-(alpha-Hydroxyethyl)thiamine diphosphate + Pyruvate => (S)-2-Acetolactate + H+ + Thiamine diphosphate | cytosol | - | k141_68_27 and k141_68_28 | -
L-asparaginase | L-Asparagine + H2O => L-Aspartate + H+ + Ammonia | cytosol | - | k141_79_6 | -
L-aspartate oxidase (deaminating; oxaloacetate) | L-Aspartate + H2O + O2 => Hydrogen peroxide + H+ + Ammonia + Oxaloacetate | cytosol | - | k141_66_106 | -
Creatinine amidohydrolase | Creatinine + H2O => Creatine cytosol | cytosol | 3.5.2.10 | k141_41_117 | -
CTP synthase (NH3) | ATP + Ammonia + UTP => ADP + CTP + H+ + Phosphate | cytosol | - | k141_57_63 | -
Cysteine lyase (nadph) | L-Cysteine + H+ + NADPH => L-Alanine + Hydrogen sulfide + NADP+ | cytosol | - | k141_57_68 | -
FGFT | N2-Formyl-N1-(5-phospho-D-ribosyl)glycinamide + 2 H+ + 5,6,7,8-Tetrahydrofolate => N1-(5-Phospho-D-ribosyl)glycinamide + H2O + 5,10-Methenyltetrahydrofolate | cytosol | - | k141_29_148 | -
Flavodoxin reductase (NADPH) | Flavodoxin (oxidized) - obsolete + H+ + NADPH => Flavodoxin (reduced) - obsolete + NADP+ | cytosol | 1.19.1.1 | - | -
Aldose 1 epimerase | D-Galactose <=> Alpha D galactose | cytosol | - | - | -
Galactokinase | Alpha D galactose + ATP => ADP + Alpha-D-Galactose 1-phosphate + H+ | cytosol | - | k141_80_6 | -
Glutamine synthetase | ATP + L-Glutamate + Ammonia => ADP + L-Glutamine + Phosphate | cytosol | - | k141_29_118 | -
Glutamyl tRNA synthetase | ATP + L-Glutamate + TRNA (Glu) => AMP + L-Glutamyl-tRNA(Glu) + Diphosphate | cytosol | - | k141_46_118 | -
Glycine oxidase | Glycine + H2O + O2 => Glyoxylate + Hydrogen peroxide + H+ + Ammonia | cytosol | - | k141_29_97 | -
Glutaredoxin reductase | Glutaredoxin (oxidized) + 2 Reduced glutathione => Glutaredoxin (reduced) + Oxidized glutathione | cytosol | 1.8.4.2 | - | -
Carboxylic acid dissociation | H+ + Bicarbonate <=> Carbonic acid | cytosol | - | none (spontaneous) | -
Histidinol dehydrogenase | L-Histidinol + NAD+ => 2 H+ + L-Histidinal + NADH | cytosol | - | k141_66_179 | -
Histidinal dehydrogenase | H2O + L-Histidinal + NAD+ => H+ + L-Histidine + NADH | cytosol | - | k141_66_179 | -
2C-methyl-D-erythritol 2,4 cyclodiphosphate dehydratase (FRDX) | 2-C-methyl-D-erythritol 2,4-cyclodiphosphate + 2 Reduced ferredoxin + H+ => 2 Oxidized ferredoxin + 1-hydroxy-2-methyl-2-(E)-butenyl 4-diphosphate + H2O | cytosol | - | k141_41_34 | -
NADH peroxidase | Hydrogen peroxide + H+ + NADH => 2 H2O + NAD+ | cytosol | 1.11.1.1 | k141_16_25 or k141_50_56 or (k141_50_56 and k141_50_57) | -
NADH oxidase | H+ + NADH + O2 => Hydrogen peroxide + NAD+ | cytosol | 1.6.3.1, 1.6.3.3 | k141_16_25 | -
Prenyl transferase | Farnesyl diphosphate + 4 Isopentenyl diphosphate => All-trans-Heptaprenyl diphosphate + 4 Diphosphate | cytosol | - | k141_66_55 | -
L-threonine deaminase | L-Threonine => 2-Oxobutanoate + H+ + Ammonia | cytosol | - | k141_3_2 | -
Tryptophan synthase | C'-(3-Indolyl)-glycerol 3-phosphate => Glyceraldehyde 3-phosphate + Indole | cytosol | - | k141_69_14 and k141_69_15 | -
Tryptophan synthase | Indole + L-Serine <=> H2O + L-Tryptophan | cytosol | - | k141_69_14 and k141_69_15 | -
Aromatic amino acid aminotransferase phenylalanine | Indolepyruvate + L-Phenylalanine <=> Phenylpyruvate + L-Tryptophan | cytosol | - | k141_50_43 | -
Aromatic amino acid aminotransferase phenylalanine | 4-Methyl-2-oxopentanoate + L-Phenylalanine <=> L-Leucine + Phenylpyruvate | cytosol | - | k141_50_43 | -
Aromatic amino acid aminotransferase tryptophan | 4-Methyl-2-oxopentanoate + L-Tryptophan <=> Indolepyruvate + L-Leucine | cytosol | - | k141_50_43 | -
Aromatic amino acid aminotransferase tryptophan | (S)-3-Methyl-2-oxopentanoate + L-Tryptophan <=> L-Isoleucine + Indolepyruvate | cytosol | - | k141_50_43 | -
Aromatic amino acid aminotransferase phenylalanine | (S)-3-Methyl-2-oxopentanoate + L-Phenylalanine <=> L-Isoleucine + Phenylpyruvate | cytosol | - | k141_50_43 | -
Aromatic amino acid aminotransferase tyrosine | (S)-3-Methyl-2-oxopentanoate + L-Tyrosine <=> 3-(4-Hydroxyphenyl)pyruvate + L-Isoleucine | cytosol | - | k141_50_43 | -
Aromatic amino acid aminotransferase tyrosine | 4-Methyl-2-oxopentanoate + L-Tyrosine <=> 3-(4-Hydroxyphenyl)pyruvate + L-Leucine | cytosol | - | k141_50_43 | -
Aromatic amino acid aminotransferase tyrosine | Phenylpyruvate + L-Tyrosine <=> 3-(4-Hydroxyphenyl)pyruvate + L-Phenylalanine | cytosol | - | k141_50_43 | -
Aromatic amino acid aminotransferase tyrosine | Indolepyruvate + L-Tyrosine <=> 3-(4-Hydroxyphenyl)pyruvate + L-Tryptophan | cytosol | - | k141_50_43 | -
L-phenylalanine oxidoreductase (decarboxylating) | O2 + L-Phenylalanine => CO2 + H2O + 2 Phenylacetamide | cytosol | - | - | -
Amidase | H2O + 2 Phenylacetamide => H+ + Ammonia + Phenylacetic acid | cytosol | - | k141_46_62 | -